BIGb0393 (Mvgnu/glyclact): Energy Production and Conversion
Organism: an organism or community that the file does not name
3 reactions and 1 gene.
The model file names no subsystems; reactions are grouped by the subsystem or pathway that their identifiers have in BiGG, VMH, KEGG or MetaCyc, so a group may be only a fragment of its pathway.

1. Salicin 6-phosphate glucohydrolase (6PHBG2)
   H2O + Salicin 6-phosphate <-> 2-(Hydroxymethyl)phenol + Beta D glucose 6 phosphate  (cytosol)
   Genes: MLEJPJDI_04786

2. Acetolactate synthase (ACLS_a), EC 2.2.1.6
   H+ + Pyruvate + Thiamine diphosphate -> CO2 + Hydroxy ethyl Thiamin diphosphate  (cytosol)
   MetaNetX MNXR95272

3. D-ribulokinase (reversible) (RBK_Dr_1)
   ATP + D-Ribulose -> ADP + D-Ribulose 5-phosphate + H+  (cytosol)